One subsystem of Path2Models BMID000000141830, a genome-scale metabolic model of Rickettsia japonica (strain ATCC VR-1363 / YH): 17 reactions and 9 genes.
The model assigns no subsystems; reactions are grouped by the KEGG pathway of their KEGG reaction, so a group may be only a fragment of its pathway. Arrows are two-way because the pipeline did not curate directions.

1. alpha-D-Glucose 6-phosphate ketol-isomerase, EC 5.1.3.15, 5.3.1.9
   alpha-D-glucose 6-phosphate(2-) <=> beta-D-glucose 6-phosphate(2-)  (intracellular)

2. D-glucose-6-phosphate aldose-ketose-isomerase, EC 5.3.1.9
   beta-D-fructofuranose 6-phosphate(2-) <=> beta-D-glucose 6-phosphate(2-)  (intracellular)

3. D-glucose 1-epimerase, EC 5.1.3.3
   beta-D-glucose <=> alpha-D-glucose  (intracellular)

4. ATP:3-phospho-D-glycerate 1-phosphotransferase, EC 2.7.2.3
   3-phosphonato-D-glyceroyl phosphate(4-) + ADP <=> 3-phospho-D-glycerate + ATP  (intracellular)

5. 2-Phospho-D-glycerate 2,3-phosphomutase, EC 5.4.2.1, 5.4.2.4
   3-phospho-D-glycerate <=> 2-phospho-D-glycerate  (intracellular)

6. 2-phospho-D-glycerate hydro-lyase (phosphoenolpyruvate-forming), EC 4.2.1.11
   H2O + phosphoenolpyruvate <=> 2-phospho-D-glycerate  (intracellular)

7. D-glyceraldehyde-3-phosphate:NAD+ oxidoreductase (phosphorylating), EC 1.2.1.12, 1.2.1.13, 1.2.1.59
   H(+) + NADH(2-) + 3-phosphonato-D-glyceroyl phosphate(4-) <=> D-glyceraldehyde 3-phosphate + NAD(+) + phosphate  (intracellular)

8. D-glyceraldehyde-3-phosphate aldose-ketose-isomerase, EC 5.3.1.1
   glycerone phosphate <=> D-glyceraldehyde 3-phosphate  (intracellular)

9. D-fructose-1,6-bisphosphate D-glyceraldehyde-3-phosphate-lyase (glycerone-phosphate-forming), EC 4.1.2.13
   D-fructofuranose 1,6-bisphosphate(4-) <=> D-glyceraldehyde 3-phosphate + glycerone phosphate  (intracellular)

10. enzyme N6-(dihydrolipoyl)lysine:NAD+ oxidoreductase, EC 1.8.1.4
   H(+) + NADH(2-) + Enzyme N6-(lipoyl)lysine <=> dihydrolipoylprotein + NAD(+)  (intracellular)
   Genes: lpdA or lpdA or odhB or RJP_RS01250 or pdhA or RJP_RS01865 or RJP_RS03630

11. acetyl-CoA:enzyme N6-(dihydrolipoyl)lysine S-acetyltransferase, EC 2.3.1.12
   dihydrolipoylprotein + acetyl-CoA(4-) <=> CoA + [Dihydrolipoyllysine-residue acetyltransferase] S-acetyldihydrolipoyllysine  (intracellular)
   Genes: RJP_RS03630 or pdhA or RJP_RS01865 or lpdA or lpdA

12. R03270, EC 1.2.4.1
   H(+) + [Dihydrolipoyllysine-residue acetyltransferase] S-acetyldihydrolipoyllysine + Thiamine diphosphate <=> 2-Hydroxyethyl-ThPP + Enzyme N6-(lipoyl)lysine  (intracellular)
   Genes: pdhA or RJP_RS01865 or RJP_RS03630 or lpdA or lpdA

13. pyruvate:thiamin diphosphate acetaldehydetransferase (decarboxylating), EC 1.2.4.1, 2.2.1.6, 4.1.1.1
   H(+) + H(+) + pyruvate + Thiamine diphosphate <=> CO(2) + 2-Hydroxyethyl-ThPP  (intracellular)
   Genes: pdhA or RJP_RS01865 or RJP_RS03630 or lpdA or lpdA or MetaCyc_GJUC_277_MONOMER or MetaCyc_GJUC_278_MONOMER

14. pyruvate:ferredoxin 2-oxidoreductase (CoA-acetylating), EC 1.2.7.-, 1.2.7.1
   H(+) + CO(2) + reduced ferredoxin + acetyl-CoA(4-) <=> CoA + oxidized ferredoxin + pyruvate  (intracellular)
   Genes: pdhA or RJP_RS01865 or RJP_RS03630 or lpdA or lpdA

15. ATP:pyruvate 2-O-phosphotransferase, EC 2.7.1.40
   pyruvate + ATP <=> H(+) + ADP + phosphoenolpyruvate  (intracellular)
   Genes: ndk

16. ATP:oxaloacetate carboxy-lyase (transphosphorylating;phosphoenolpyruvate-forming), EC 4.1.1.49
   CO(2) + ADP + phosphoenolpyruvate <=> ATP + oxaloacetate  (intracellular)

17. D-Fructose-1,6-bisphosphate 1-phosphohydrolase, EC 3.1.3.11
   H2O + D-fructofuranose 1,6-bisphosphate(4-) <=> beta-D-fructofuranose 6-phosphate(2-) + phosphate  (intracellular)

Subsystem: Glycolysis / Gluconeogenesis